One subsystem of 1287066.3 (emmamglass/Bacterial_Pathogens_GENRE_Database), a genome-scale metabolic model of Enterococcus faecalis DENG1: 8 reactions and 2 genes.
The model file names no subsystems; reactions are grouped by the subsystem or pathway that their identifiers have in BiGG, VMH, KEGG or MetaCyc, so a group may be only a fragment of its pathway.
Gene identifiers with a prefix, such as dex:HWD60_13890, appear to be sequence matches in KEGG and can belong to other species.

- (S)-Hydroxyoctanoyl-CoA ⇌ (2E)-Octenoyl-CoA + H2O in the cytosol. Enoyl-Coa Hydratase (C8:0) (EC 4.2.1.17, 4.2.1.74), encoded by dex:HWD60_13890.
- (S)-Hydroxyhexanoyl-CoA ⇌ (2E)-Hexenoyl-CoA + H2O in the cytosol. Enoyl-Coa Hydratase (C6:0) (EC 4.2.1.-, 4.2.1.17, 4.2.1.74), encoded by dex:HWD60_13890.
- (S)-3-Hydroxytetradecanoyl-CoA ⇌ (2E)-Tetradecenoyl-CoA + H2O in the cytosol. Enoyl-Coa Hydratase (C14:0) (EC 4.2.1.17, 4.2.1.74), encoded by dex:HWD60_13890.
- (S)-3-Hydroxydodecanoyl-CoA ⇌ (2E)-Dodecenoyl-CoA + H2O in the cytosol. Enoyl-Coa Hydratase (C12:0) (EC 4.2.1.17, 4.2.1.74), encoded by dex:HWD60_13890.
- (S)-Hydroxydecanoyl-CoA ⇌ (2E)-Decenoyl-CoA + H2O in the cytosol. Enoyl-Coa Hydratase (C10:0) (EC 4.2.1.17, 4.2.1.74), encoded by dex:HWD60_13890.
- (S)-3-Hydroxyacyl-CoA ⇌ trans-2-Enoyl-CoA + H2O in the cytosol. (3S)-3-Hydroxyacyl-CoA hydro-lyase (EC 4.2.1.-, 4.2.1.134, 4.2.1.17), encoded by dex:HWD60_13890.
- (S)-3-Hydroxyhexadecanoyl-CoA ⇌ (2E)-Hexadecenoyl-CoA + H2O in the cytosol. Enoyl-Coa Hydratase (C16:0) (EC 4.2.1.17, 4.2.1.74), encoded by dex:HWD60_13890.
- Palmitoyl-CoA + H2O → Palmitate + CoA + H+ in the cytosol. Palmitoyl-Coa Deacylase (EC 3.1.2.2, 3.1.2.22), encoded by vbc:C5Q97_20690.

Subsystem: Fatty acid elongation